Glycerolipid metabolism in an organism or community that the file does not name
Subsystem of bin31_IDBA_re-assembly_contigs.fa_assembly.RAST.mdl (vicru93/Community-scale-metabolic-modelling-in-AD), a genome-scale metabolic model of an organism or community that the file does not name. It holds 3 reactions and 9 genes.
The model file names no subsystems; reactions are grouped by the subsystem or pathway that their identifiers have in BiGG, VMH, KEGG or MetaCyc, so a group may be only a fragment of its pathway.

1. ATP:glycerol 3-phosphotransferase, EC 2.7.1.30
   ATP + Glycerol → ADP + H+ + Glycerol-3-phosphate  (cytosol)
   Genes: bin31_IDBA_re-assembly_contigs.fa_assembly.RAST.CDS.1951 and bin31_IDBA_re-assembly_contigs.fa_assembly.RAST.CDS.1951_mRNA
   Rhea 21647; KEGG R00847; MetaNetX MNXR100348

2. Glycerol:NAD+ oxidoreductase, EC 1.1.1.21, 1.1.1.72, 1.1.1.-, 1.1.1.1
   NAD + Glycerol ⇌ NADH + H+ + D-Glyceraldehyde  (cytosol)
   Genes: bin31_IDBA_re-assembly_contigs.fa_assembly.RAST.CDS.16
   Rhea 30030; KEGG R01036; MetaNetX MNXR95709

3. D-Glyceraldehyde:NAD+ oxidoreductase, EC 1.2.1.3
   H2O + NAD + D-Glyceraldehyde → NADH + 2 H+ + Glycerate  (cytosol)
   Genes: bin31_IDBA_re-assembly_contigs.fa_assembly.RAST.CDS.1549_mRNA and bin31_IDBA_re-assembly_contigs.fa_assembly.RAST.CDS.1146_mRNA and bin31_IDBA_re-assembly_contigs.fa_assembly.RAST.CDS.355 and bin31_IDBA_re-assembly_contigs.fa_assembly.RAST.CDS.355_mRNA and bin31_IDBA_re-assembly_contigs.fa_assembly.RAST.CDS.1146 and bin31_IDBA_re-assembly_contigs.fa_assembly.RAST.CDS.1549
   Rhea 30784, 36048; KEGG R01752; MetaNetX MNXR141907, MNXR100310